ecModel_batch (SysBioChalmers/EnzymeConstrained_humanModels): Transport, extracellular (part 4 of 16)
Organism: Homo sapiens
3225 reactions and 348 genes.
The model file names no subsystems; reactions are grouped by the subsystem or pathway that their identifiers have in BiGG, VMH, KEGG or MetaCyc, so a group may be only a fragment of its pathway.

- HCO3- [cytosol] + leukotriene A4 [extracellular] + S-glutathionyl-ethacrynic acid [cytosol] → HCO3- [extracellular] + leukotriene A4 [cytosol] + S-glutathionyl-ethacrynic acid [extracellular]. HMR_6150, encoded by SLCO1B1.
- HCO3- [extracellular] + S-glutathionyl-ethacrynic acid [extracellular] + thromboxane B2 [cytosol] → HCO3- [cytosol] + S-glutathionyl-ethacrynic acid [cytosol] + thromboxane B2 [extracellular]. (reversible), encoded by SLCO1B1.
- HCO3- [cytosol] + leukotriene B4 [extracellular] + S-glutathionyl-2-4-dinitrobenzene [cytosol] → HCO3- [extracellular] + leukotriene B4 [cytosol] + S-glutathionyl-2-4-dinitrobenzene [extracellular]. HMR_6152, encoded by SLCO1B1.
- HCO3- [extracellular] + leukotriene A4 [cytosol] + S-glutathionyl-2-4-dinitrobenzene [extracellular] → HCO3- [cytosol] + leukotriene A4 [extracellular] + S-glutathionyl-2-4-dinitrobenzene [cytosol]. (reversible), encoded by SLCO1B1.
- HCO3- [cytosol] + leukotriene B4 [extracellular] + S-glutathionyl-ethacrynic acid [cytosol] → HCO3- [extracellular] + leukotriene B4 [cytosol] + S-glutathionyl-ethacrynic acid [extracellular]. HMR_6153, encoded by SLCO1B1.
- HCO3- [extracellular] + leukotriene A4 [cytosol] + S-glutathionyl-ethacrynic acid [extracellular] → HCO3- [cytosol] + leukotriene A4 [extracellular] + S-glutathionyl-ethacrynic acid [cytosol]. (reversible), encoded by SLCO1B1.
- HCO3- [cytosol] + leukotriene E4 [extracellular] + S-glutathionyl-2-4-dinitrobenzene [cytosol] → HCO3- [extracellular] + leukotriene E4 [cytosol] + S-glutathionyl-2-4-dinitrobenzene [extracellular]. HMR_6155, encoded by SLCO1B1.
- HCO3- [extracellular] + leukotriene B4 [cytosol] + S-glutathionyl-2-4-dinitrobenzene [extracellular] → HCO3- [cytosol] + leukotriene B4 [extracellular] + S-glutathionyl-2-4-dinitrobenzene [cytosol]. (reversible), encoded by SLCO1B1.
- HCO3- [cytosol] + leukotriene E4 [extracellular] + S-glutathionyl-ethacrynic acid [cytosol] → HCO3- [extracellular] + leukotriene E4 [cytosol] + S-glutathionyl-ethacrynic acid [extracellular]. HMR_6156, encoded by SLCO1B1.
- HCO3- [extracellular] + leukotriene B4 [cytosol] + S-glutathionyl-ethacrynic acid [extracellular] → HCO3- [cytosol] + leukotriene B4 [extracellular] + S-glutathionyl-ethacrynic acid [cytosol]. (reversible), encoded by SLCO1B1.
- HCO3- [cytosol] + leukotriene F4 [extracellular] + S-glutathionyl-2-4-dinitrobenzene [cytosol] → HCO3- [extracellular] + leukotriene F4 [cytosol] + S-glutathionyl-2-4-dinitrobenzene [extracellular]. HMR_6158, encoded by SLCO1B1.
- HCO3- [extracellular] + leukotriene E4 [cytosol] + S-glutathionyl-2-4-dinitrobenzene [extracellular] → HCO3- [cytosol] + leukotriene E4 [extracellular] + S-glutathionyl-2-4-dinitrobenzene [cytosol]. (reversible), encoded by SLCO1B1.
- HCO3- [cytosol] + leukotriene F4 [extracellular] + S-glutathionyl-ethacrynic acid [cytosol] → HCO3- [extracellular] + leukotriene F4 [cytosol] + S-glutathionyl-ethacrynic acid [extracellular]. HMR_6159, encoded by SLCO1B1.
- HCO3- [extracellular] + leukotriene E4 [cytosol] + S-glutathionyl-ethacrynic acid [extracellular] → HCO3- [cytosol] + leukotriene E4 [extracellular] + S-glutathionyl-ethacrynic acid [cytosol]. (reversible), encoded by SLCO1B1.
- HCO3- [cytosol] + prostaglandin A1 [extracellular] + S-glutathionyl-2-4-dinitrobenzene [cytosol] → HCO3- [extracellular] + prostaglandin A1 [cytosol] + S-glutathionyl-2-4-dinitrobenzene [extracellular]. HMR_6164, encoded by SLCO1B1.
- HCO3- [extracellular] + leukotriene F4 [cytosol] + S-glutathionyl-2-4-dinitrobenzene [extracellular] → HCO3- [cytosol] + leukotriene F4 [extracellular] + S-glutathionyl-2-4-dinitrobenzene [cytosol]. (reversible), encoded by SLCO1B1.
- HCO3- [cytosol] + prostaglandin A1 [extracellular] + S-glutathionyl-ethacrynic acid [cytosol] → HCO3- [extracellular] + prostaglandin A1 [cytosol] + S-glutathionyl-ethacrynic acid [extracellular]. HMR_6165, encoded by SLCO1B1.
- HCO3- [extracellular] + leukotriene F4 [cytosol] + S-glutathionyl-ethacrynic acid [extracellular] → HCO3- [cytosol] + leukotriene F4 [extracellular] + S-glutathionyl-ethacrynic acid [cytosol]. (reversible), encoded by SLCO1B1.
- HCO3- [cytosol] + prostaglandin A2 [extracellular] + S-glutathionyl-2-4-dinitrobenzene [cytosol] → HCO3- [extracellular] + prostaglandin A2 [cytosol] + S-glutathionyl-2-4-dinitrobenzene [extracellular]. HMR_6167, encoded by SLCO1B1.
- bilirubin-monoglucuronoside [cytosol] + HCO3- [extracellular] + S-glutathionyl-ethacrynic acid [extracellular] → bilirubin-monoglucuronoside [extracellular] + HCO3- [cytosol] + S-glutathionyl-ethacrynic acid [cytosol]. (reversible), encoded by SLCO1B1.
- HCO3- [cytosol] + prostaglandin A2 [extracellular] + S-glutathionyl-ethacrynic acid [cytosol] → HCO3- [extracellular] + prostaglandin A2 [cytosol] + S-glutathionyl-ethacrynic acid [extracellular]. HMR_6168, encoded by SLCO1B1.
- HCO3- [extracellular] + prostaglandin A1 [cytosol] + S-glutathionyl-2-4-dinitrobenzene [extracellular] → HCO3- [cytosol] + prostaglandin A1 [extracellular] + S-glutathionyl-2-4-dinitrobenzene [cytosol]. (reversible), encoded by SLCO1B1.
- HCO3- [cytosol] + prostaglandin B1 [extracellular] + S-glutathionyl-2-4-dinitrobenzene [cytosol] → HCO3- [extracellular] + prostaglandin B1 [cytosol] + S-glutathionyl-2-4-dinitrobenzene [extracellular]. HMR_6170, encoded by SLCO1B1.
- HCO3- [extracellular] + prostaglandin A1 [cytosol] + S-glutathionyl-ethacrynic acid [extracellular] → HCO3- [cytosol] + prostaglandin A1 [extracellular] + S-glutathionyl-ethacrynic acid [cytosol]. (reversible), encoded by SLCO1B1.
- HCO3- [cytosol] + prostaglandin B1 [extracellular] + S-glutathionyl-ethacrynic acid [cytosol] → HCO3- [extracellular] + prostaglandin B1 [cytosol] + S-glutathionyl-ethacrynic acid [extracellular]. HMR_6171, encoded by SLCO1B1.
- HCO3- [extracellular] + prostaglandin A2 [cytosol] + S-glutathionyl-2-4-dinitrobenzene [extracellular] → HCO3- [cytosol] + prostaglandin A2 [extracellular] + S-glutathionyl-2-4-dinitrobenzene [cytosol]. (reversible), encoded by SLCO1B1.
- HCO3- [cytosol] + prostaglandin B2 [extracellular] + S-glutathionyl-2-4-dinitrobenzene [cytosol] → HCO3- [extracellular] + prostaglandin B2 [cytosol] + S-glutathionyl-2-4-dinitrobenzene [extracellular]. HMR_6173, encoded by SLCO1B1.
- HCO3- [extracellular] + prostaglandin A2 [cytosol] + S-glutathionyl-ethacrynic acid [extracellular] → HCO3- [cytosol] + prostaglandin A2 [extracellular] + S-glutathionyl-ethacrynic acid [cytosol]. (reversible), encoded by SLCO1B1.
- HCO3- [cytosol] + prostaglandin B2 [extracellular] + S-glutathionyl-ethacrynic acid [cytosol] → HCO3- [extracellular] + prostaglandin B2 [cytosol] + S-glutathionyl-ethacrynic acid [extracellular]. HMR_6174, encoded by SLCO1B1.
- HCO3- [extracellular] + prostaglandin B1 [cytosol] + S-glutathionyl-2-4-dinitrobenzene [extracellular] → HCO3- [cytosol] + prostaglandin B1 [extracellular] + S-glutathionyl-2-4-dinitrobenzene [cytosol]. (reversible), encoded by SLCO1B1.
- HCO3- [cytosol] + prostaglandin C1 [extracellular] + S-glutathionyl-2-4-dinitrobenzene [cytosol] → HCO3- [extracellular] + prostaglandin C1 [cytosol] + S-glutathionyl-2-4-dinitrobenzene [extracellular]. HMR_6176, encoded by SLCO1B1.
- HCO3- [extracellular] + prostaglandin B1 [cytosol] + S-glutathionyl-ethacrynic acid [extracellular] → HCO3- [cytosol] + prostaglandin B1 [extracellular] + S-glutathionyl-ethacrynic acid [cytosol]. (reversible), encoded by SLCO1B1.
- HCO3- [cytosol] + prostaglandin C1 [extracellular] + S-glutathionyl-ethacrynic acid [cytosol] → HCO3- [extracellular] + prostaglandin C1 [cytosol] + S-glutathionyl-ethacrynic acid [extracellular]. HMR_6177, encoded by SLCO1B1.
- HCO3- [extracellular] + prostaglandin B2 [cytosol] + S-glutathionyl-2-4-dinitrobenzene [extracellular] → HCO3- [cytosol] + prostaglandin B2 [extracellular] + S-glutathionyl-2-4-dinitrobenzene [cytosol]. (reversible), encoded by SLCO1B1.
- HCO3- [cytosol] + prostaglandin C2 [extracellular] + S-glutathionyl-2-4-dinitrobenzene [cytosol] → HCO3- [extracellular] + prostaglandin C2 [cytosol] + S-glutathionyl-2-4-dinitrobenzene [extracellular]. HMR_6179, encoded by SLCO1B1.
- HCO3- [extracellular] + prostaglandin B2 [cytosol] + S-glutathionyl-ethacrynic acid [extracellular] → HCO3- [cytosol] + prostaglandin B2 [extracellular] + S-glutathionyl-ethacrynic acid [cytosol]. (reversible), encoded by SLCO1B1.
- HCO3- [cytosol] + prostaglandin C2 [extracellular] + S-glutathionyl-ethacrynic acid [cytosol] → HCO3- [extracellular] + prostaglandin C2 [cytosol] + S-glutathionyl-ethacrynic acid [extracellular]. HMR_6180, encoded by SLCO1B1.
- HCO3- [extracellular] + prostaglandin C1 [cytosol] + S-glutathionyl-2-4-dinitrobenzene [extracellular] → HCO3- [cytosol] + prostaglandin C1 [extracellular] + S-glutathionyl-2-4-dinitrobenzene [cytosol]. (reversible), encoded by SLCO1B1.
- HCO3- [cytosol] + prostaglandin D1 [extracellular] + S-glutathionyl-2-4-dinitrobenzene [cytosol] → HCO3- [extracellular] + prostaglandin D1 [cytosol] + S-glutathionyl-2-4-dinitrobenzene [extracellular]. HMR_6182, encoded by SLCO1B1.
- HCO3- [extracellular] + prostaglandin C1 [cytosol] + S-glutathionyl-ethacrynic acid [extracellular] → HCO3- [cytosol] + prostaglandin C1 [extracellular] + S-glutathionyl-ethacrynic acid [cytosol]. (reversible), encoded by SLCO1B1.
- HCO3- [cytosol] + prostaglandin D1 [extracellular] + S-glutathionyl-ethacrynic acid [cytosol] → HCO3- [extracellular] + prostaglandin D1 [cytosol] + S-glutathionyl-ethacrynic acid [extracellular]. HMR_6183, encoded by SLCO1B1.
- HCO3- [extracellular] + prostaglandin C2 [cytosol] + S-glutathionyl-2-4-dinitrobenzene [extracellular] → HCO3- [cytosol] + prostaglandin C2 [extracellular] + S-glutathionyl-2-4-dinitrobenzene [cytosol]. (reversible), encoded by SLCO1B1.
- HCO3- [cytosol] + prostaglandin D2 [extracellular] + S-glutathionyl-2-4-dinitrobenzene [cytosol] → HCO3- [extracellular] + prostaglandin D2 [cytosol] + S-glutathionyl-2-4-dinitrobenzene [extracellular]. HMR_6185, encoded by SLCO1B1.
- HCO3- [extracellular] + prostaglandin C2 [cytosol] + S-glutathionyl-ethacrynic acid [extracellular] → HCO3- [cytosol] + prostaglandin C2 [extracellular] + S-glutathionyl-ethacrynic acid [cytosol]. (reversible), encoded by SLCO1B1.
- HCO3- [cytosol] + prostaglandin D2 [extracellular] + S-glutathionyl-ethacrynic acid [cytosol] → HCO3- [extracellular] + prostaglandin D2 [cytosol] + S-glutathionyl-ethacrynic acid [extracellular]. HMR_6186, encoded by SLCO1B1.
- HCO3- [extracellular] + prostaglandin D1 [cytosol] + S-glutathionyl-2-4-dinitrobenzene [extracellular] → HCO3- [cytosol] + prostaglandin D1 [extracellular] + S-glutathionyl-2-4-dinitrobenzene [cytosol]. (reversible), encoded by SLCO1B1.
- HCO3- [cytosol] + prostaglandin D3 [extracellular] + S-glutathionyl-2-4-dinitrobenzene [cytosol] → HCO3- [extracellular] + prostaglandin D3 [cytosol] + S-glutathionyl-2-4-dinitrobenzene [extracellular]. HMR_6188, encoded by SLCO1B1.
- HCO3- [extracellular] + prostaglandin D1 [cytosol] + S-glutathionyl-ethacrynic acid [extracellular] → HCO3- [cytosol] + prostaglandin D1 [extracellular] + S-glutathionyl-ethacrynic acid [cytosol]. (reversible), encoded by SLCO1B1.
- HCO3- [cytosol] + prostaglandin D3 [extracellular] + S-glutathionyl-ethacrynic acid [cytosol] → HCO3- [extracellular] + prostaglandin D3 [cytosol] + S-glutathionyl-ethacrynic acid [extracellular]. HMR_6189, encoded by SLCO1B1.
- HCO3- [extracellular] + prostaglandin D2 [cytosol] + S-glutathionyl-2-4-dinitrobenzene [extracellular] → HCO3- [cytosol] + prostaglandin D2 [extracellular] + S-glutathionyl-2-4-dinitrobenzene [cytosol]. (reversible), encoded by SLCO1B1.
- HCO3- [cytosol] + prostaglandin E1 [extracellular] + S-glutathionyl-2-4-dinitrobenzene [cytosol] → HCO3- [extracellular] + prostaglandin E1 [cytosol] + S-glutathionyl-2-4-dinitrobenzene [extracellular]. HMR_6191, encoded by SLCO1B1.
- HCO3- [extracellular] + prostaglandin D2 [cytosol] + S-glutathionyl-ethacrynic acid [extracellular] → HCO3- [cytosol] + prostaglandin D2 [extracellular] + S-glutathionyl-ethacrynic acid [cytosol]. (reversible), encoded by SLCO1B1.
- HCO3- [cytosol] + prostaglandin E1 [extracellular] + S-glutathionyl-ethacrynic acid [cytosol] → HCO3- [extracellular] + prostaglandin E1 [cytosol] + S-glutathionyl-ethacrynic acid [extracellular]. HMR_6192, encoded by SLCO1B1.
- HCO3- [extracellular] + prostaglandin D3 [cytosol] + S-glutathionyl-2-4-dinitrobenzene [extracellular] → HCO3- [cytosol] + prostaglandin D3 [extracellular] + S-glutathionyl-2-4-dinitrobenzene [cytosol]. (reversible), encoded by SLCO1B1.
- HCO3- [cytosol] + prostaglandin E3 [extracellular] + S-glutathionyl-2-4-dinitrobenzene [cytosol] → HCO3- [extracellular] + prostaglandin E3 [cytosol] + S-glutathionyl-2-4-dinitrobenzene [extracellular]. HMR_6194, encoded by SLCO1B1.
- HCO3- [extracellular] + prostaglandin D3 [cytosol] + S-glutathionyl-ethacrynic acid [extracellular] → HCO3- [cytosol] + prostaglandin D3 [extracellular] + S-glutathionyl-ethacrynic acid [cytosol]. (reversible), encoded by SLCO1B1.
- HCO3- [cytosol] + prostaglandin E3 [extracellular] + S-glutathionyl-ethacrynic acid [cytosol] → HCO3- [extracellular] + prostaglandin E3 [cytosol] + S-glutathionyl-ethacrynic acid [extracellular]. HMR_6195, encoded by SLCO1B1.
- HCO3- [extracellular] + prostaglandin E1 [cytosol] + S-glutathionyl-2-4-dinitrobenzene [extracellular] → HCO3- [cytosol] + prostaglandin E1 [extracellular] + S-glutathionyl-2-4-dinitrobenzene [cytosol]. (reversible), encoded by SLCO1B1.
- HCO3- [cytosol] + prostaglandin F1alpha [extracellular] + S-glutathionyl-2-4-dinitrobenzene [cytosol] → HCO3- [extracellular] + prostaglandin F1alpha [cytosol] + S-glutathionyl-2-4-dinitrobenzene [extracellular]. HMR_6197, encoded by SLCO1B1.
- HCO3- [extracellular] + prostaglandin E1 [cytosol] + S-glutathionyl-ethacrynic acid [extracellular] → HCO3- [cytosol] + prostaglandin E1 [extracellular] + S-glutathionyl-ethacrynic acid [cytosol]. (reversible), encoded by SLCO1B1.
- HCO3- [cytosol] + prostaglandin F1alpha [extracellular] + S-glutathionyl-ethacrynic acid [cytosol] → HCO3- [extracellular] + prostaglandin F1alpha [cytosol] + S-glutathionyl-ethacrynic acid [extracellular]. HMR_6198, encoded by SLCO1B1.
- HCO3- [extracellular] + prostaglandin E3 [cytosol] + S-glutathionyl-2-4-dinitrobenzene [extracellular] → HCO3- [cytosol] + prostaglandin E3 [extracellular] + S-glutathionyl-2-4-dinitrobenzene [cytosol]. (reversible), encoded by SLCO1B1.
- HCO3- [cytosol] + prostaglandin F2alpha [extracellular] + S-glutathionyl-2-4-dinitrobenzene [cytosol] → HCO3- [extracellular] + prostaglandin F2alpha [cytosol] + S-glutathionyl-2-4-dinitrobenzene [extracellular]. HMR_6200, encoded by SLCO1B1.
- HCO3- [extracellular] + prostaglandin E3 [cytosol] + S-glutathionyl-ethacrynic acid [extracellular] → HCO3- [cytosol] + prostaglandin E3 [extracellular] + S-glutathionyl-ethacrynic acid [cytosol]. (reversible), encoded by SLCO1B1.
- HCO3- [cytosol] + prostaglandin F2alpha [extracellular] + S-glutathionyl-ethacrynic acid [cytosol] → HCO3- [extracellular] + prostaglandin F2alpha [cytosol] + S-glutathionyl-ethacrynic acid [extracellular]. HMR_6201, encoded by SLCO1B1.
- HCO3- [extracellular] + prostaglandin F1alpha [cytosol] + S-glutathionyl-2-4-dinitrobenzene [extracellular] → HCO3- [cytosol] + prostaglandin F1alpha [extracellular] + S-glutathionyl-2-4-dinitrobenzene [cytosol]. (reversible), encoded by SLCO1B1.
- HCO3- [cytosol] + prostaglandin F2beta [extracellular] + S-glutathionyl-2-4-dinitrobenzene [cytosol] → HCO3- [extracellular] + prostaglandin F2beta [cytosol] + S-glutathionyl-2-4-dinitrobenzene [extracellular]. HMR_6203, encoded by SLCO1B1.
- HCO3- [extracellular] + prostaglandin F1alpha [cytosol] + S-glutathionyl-ethacrynic acid [extracellular] → HCO3- [cytosol] + prostaglandin F1alpha [extracellular] + S-glutathionyl-ethacrynic acid [cytosol]. (reversible), encoded by SLCO1B1.
- HCO3- [cytosol] + prostaglandin F2beta [extracellular] + S-glutathionyl-ethacrynic acid [cytosol] → HCO3- [extracellular] + prostaglandin F2beta [cytosol] + S-glutathionyl-ethacrynic acid [extracellular]. HMR_6204, encoded by SLCO1B1.
- HCO3- [extracellular] + prostaglandin F2alpha [cytosol] + S-glutathionyl-2-4-dinitrobenzene [extracellular] → HCO3- [cytosol] + prostaglandin F2alpha [extracellular] + S-glutathionyl-2-4-dinitrobenzene [cytosol]. (reversible), encoded by SLCO1B1.
- HCO3- [cytosol] + prostaglandin G2 [extracellular] + S-glutathionyl-2-4-dinitrobenzene [cytosol] → HCO3- [extracellular] + prostaglandin G2 [cytosol] + S-glutathionyl-2-4-dinitrobenzene [extracellular]. HMR_6206, encoded by SLCO1B1.
- HCO3- [extracellular] + prostaglandin F2alpha [cytosol] + S-glutathionyl-ethacrynic acid [extracellular] → HCO3- [cytosol] + prostaglandin F2alpha [extracellular] + S-glutathionyl-ethacrynic acid [cytosol]. (reversible), encoded by SLCO1B1.
- HCO3- [cytosol] + prostaglandin G2 [extracellular] + S-glutathionyl-ethacrynic acid [cytosol] → HCO3- [extracellular] + prostaglandin G2 [cytosol] + S-glutathionyl-ethacrynic acid [extracellular]. HMR_6207, encoded by SLCO1B1.
- HCO3- [extracellular] + prostaglandin F2beta [cytosol] + S-glutathionyl-2-4-dinitrobenzene [extracellular] → HCO3- [cytosol] + prostaglandin F2beta [extracellular] + S-glutathionyl-2-4-dinitrobenzene [cytosol]. (reversible), encoded by SLCO1B1.
- HCO3- [cytosol] + prostaglandin H2 [extracellular] + S-glutathionyl-2-4-dinitrobenzene [cytosol] → HCO3- [extracellular] + prostaglandin H2 [cytosol] + S-glutathionyl-2-4-dinitrobenzene [extracellular]. HMR_6209, encoded by SLCO1B1.
- HCO3- [extracellular] + prostaglandin F2beta [cytosol] + S-glutathionyl-ethacrynic acid [extracellular] → HCO3- [cytosol] + prostaglandin F2beta [extracellular] + S-glutathionyl-ethacrynic acid [cytosol]. (reversible), encoded by SLCO1B1.
- HCO3- [cytosol] + prostaglandin H2 [extracellular] + S-glutathionyl-ethacrynic acid [cytosol] → HCO3- [extracellular] + prostaglandin H2 [cytosol] + S-glutathionyl-ethacrynic acid [extracellular]. HMR_6210, encoded by SLCO1B1.
- HCO3- [extracellular] + prostaglandin G2 [cytosol] + S-glutathionyl-2-4-dinitrobenzene [extracellular] → HCO3- [cytosol] + prostaglandin G2 [extracellular] + S-glutathionyl-2-4-dinitrobenzene [cytosol]. (reversible), encoded by SLCO1B1.
- HCO3- [cytosol] + prostaglandin I2 [extracellular] + S-glutathionyl-2-4-dinitrobenzene [cytosol] → HCO3- [extracellular] + prostaglandin I2 [cytosol] + S-glutathionyl-2-4-dinitrobenzene [extracellular]. HMR_6212, encoded by SLCO1B1.
- HCO3- [extracellular] + prostaglandin G2 [cytosol] + S-glutathionyl-ethacrynic acid [extracellular] → HCO3- [cytosol] + prostaglandin G2 [extracellular] + S-glutathionyl-ethacrynic acid [cytosol]. (reversible), encoded by SLCO1B1.
- HCO3- [cytosol] + prostaglandin I2 [extracellular] + S-glutathionyl-ethacrynic acid [cytosol] → HCO3- [extracellular] + prostaglandin I2 [cytosol] + S-glutathionyl-ethacrynic acid [extracellular]. HMR_6213, encoded by SLCO1B1.
- HCO3- [extracellular] + prostaglandin H2 [cytosol] + S-glutathionyl-2-4-dinitrobenzene [extracellular] → HCO3- [cytosol] + prostaglandin H2 [extracellular] + S-glutathionyl-2-4-dinitrobenzene [cytosol]. (reversible), encoded by SLCO1B1.
- GSH [cytosol] + HCO3- [cytosol] + noradrenaline [extracellular] → GSH [extracellular] + HCO3- [extracellular] + noradrenaline [cytosol]. HMR_6214, encoded by SLCO1A2.
- GSH [extracellular] + HCO3- [extracellular] + noradrenaline [cytosol] → GSH [cytosol] + HCO3- [cytosol] + noradrenaline [extracellular]. (reversible), encoded by SLCO1A2.
- GSH [cytosol] + HCO3- [cytosol] + serotonin [extracellular] → GSH [extracellular] + HCO3- [extracellular] + serotonin [cytosol]. HMR_6215, encoded by SLCO1A2.
- GSH [extracellular] + HCO3- [extracellular] + serotonin [cytosol] → GSH [cytosol] + HCO3- [cytosol] + serotonin [extracellular]. (reversible), encoded by SLCO1A2.
- GSH [cytosol] + HCO3- [cytosol] + LTD4 [extracellular] → GSH [extracellular] + HCO3- [extracellular] + LTD4 [cytosol]. HMR_6219, encoded by SLCO2A1.
- acetylcholine [cytosol] + GSH [extracellular] + HCO3- [extracellular] → acetylcholine [extracellular] + GSH [cytosol] + HCO3- [cytosol]. (reversible), encoded by SLCO1A2.
- GSH [cytosol] + HCO3- [cytosol] + leukotriene A4 [extracellular] → GSH [extracellular] + HCO3- [extracellular] + leukotriene A4 [cytosol]. HMR_6221, encoded by SLCO2A1.
- dopamine [cytosol] + GSH [extracellular] + HCO3- [extracellular] → dopamine [extracellular] + GSH [cytosol] + HCO3- [cytosol]. (reversible), encoded by SLCO1A2.
- GSH [cytosol] + HCO3- [cytosol] + leukotriene B4 [extracellular] → GSH [extracellular] + HCO3- [extracellular] + leukotriene B4 [cytosol]. HMR_6222, encoded by SLCO2A1.
- arachidonate [cytosol] + GSH [extracellular] + HCO3- [extracellular] → arachidonate [extracellular] + GSH [cytosol] + HCO3- [cytosol]. (reversible), encoded by SLCO2A1.
- GSH [cytosol] + HCO3- [cytosol] + leukotriene F4 [extracellular] → GSH [extracellular] + HCO3- [extracellular] + leukotriene F4 [cytosol]. HMR_6223, encoded by SLCO2A1.
- GSH [extracellular] + HCO3- [extracellular] + LTD4 [cytosol] → GSH [cytosol] + HCO3- [cytosol] + LTD4 [extracellular]. (reversible), encoded by SLCO2A1.
- GSH [cytosol] + HCO3- [cytosol] + prostaglandin A1 [extracellular] → GSH [extracellular] + HCO3- [extracellular] + prostaglandin A1 [cytosol]. HMR_6224, encoded by SLCO2A1.
- GSH [extracellular] + HCO3- [extracellular] + leukotriene A4 [cytosol] → GSH [cytosol] + HCO3- [cytosol] + leukotriene A4 [extracellular]. (reversible), encoded by SLCO2A1.
- GSH [cytosol] + HCO3- [cytosol] + prostaglandin A2 [extracellular] → GSH [extracellular] + HCO3- [extracellular] + prostaglandin A2 [cytosol]. HMR_6225, encoded by SLCO2A1.
- GSH [extracellular] + HCO3- [extracellular] + leukotriene B4 [cytosol] → GSH [cytosol] + HCO3- [cytosol] + leukotriene B4 [extracellular]. (reversible), encoded by SLCO2A1.
- GSH [cytosol] + HCO3- [cytosol] + prostaglandin B1 [extracellular] → GSH [extracellular] + HCO3- [extracellular] + prostaglandin B1 [cytosol]. HMR_6226, encoded by SLCO2A1.
- GSH [extracellular] + HCO3- [extracellular] + leukotriene F4 [cytosol] → GSH [cytosol] + HCO3- [cytosol] + leukotriene F4 [extracellular]. (reversible), encoded by SLCO2A1.
- GSH [cytosol] + HCO3- [cytosol] + prostaglandin B2 [extracellular] → GSH [extracellular] + HCO3- [extracellular] + prostaglandin B2 [cytosol]. HMR_6227, encoded by SLCO2A1.
- GSH [extracellular] + HCO3- [extracellular] + prostaglandin A1 [cytosol] → GSH [cytosol] + HCO3- [cytosol] + prostaglandin A1 [extracellular]. (reversible), encoded by SLCO2A1.
- GSH [cytosol] + HCO3- [cytosol] + prostaglandin C1 [extracellular] → GSH [extracellular] + HCO3- [extracellular] + prostaglandin C1 [cytosol]. HMR_6228, encoded by SLCO2A1.
- GSH [extracellular] + HCO3- [extracellular] + prostaglandin A2 [cytosol] → GSH [cytosol] + HCO3- [cytosol] + prostaglandin A2 [extracellular]. (reversible), encoded by SLCO2A1.
- GSH [cytosol] + HCO3- [cytosol] + prostaglandin C2 [extracellular] → GSH [extracellular] + HCO3- [extracellular] + prostaglandin C2 [cytosol]. HMR_6229, encoded by SLCO2A1.
- GSH [extracellular] + HCO3- [extracellular] + prostaglandin B1 [cytosol] → GSH [cytosol] + HCO3- [cytosol] + prostaglandin B1 [extracellular]. (reversible), encoded by SLCO2A1.
- GSH [cytosol] + HCO3- [cytosol] + prostaglandin D1 [extracellular] → GSH [extracellular] + HCO3- [extracellular] + prostaglandin D1 [cytosol]. HMR_6230, encoded by SLCO2A1.
- GSH [extracellular] + HCO3- [extracellular] + prostaglandin B2 [cytosol] → GSH [cytosol] + HCO3- [cytosol] + prostaglandin B2 [extracellular]. (reversible), encoded by SLCO2A1.
- GSH [cytosol] + HCO3- [cytosol] + prostaglandin D2 [extracellular] → GSH [extracellular] + HCO3- [extracellular] + prostaglandin D2 [cytosol]. HMR_6231, encoded by SLCO2A1.
- GSH [extracellular] + HCO3- [extracellular] + prostaglandin C1 [cytosol] → GSH [cytosol] + HCO3- [cytosol] + prostaglandin C1 [extracellular]. (reversible), encoded by SLCO2A1.
- GSH [cytosol] + HCO3- [cytosol] + prostaglandin D3 [extracellular] → GSH [extracellular] + HCO3- [extracellular] + prostaglandin D3 [cytosol]. HMR_6232, encoded by SLCO2A1.
- GSH [extracellular] + HCO3- [extracellular] + prostaglandin C2 [cytosol] → GSH [cytosol] + HCO3- [cytosol] + prostaglandin C2 [extracellular]. (reversible), encoded by SLCO2A1.
- GSH [cytosol] + HCO3- [cytosol] + prostaglandin E1 [extracellular] → GSH [extracellular] + HCO3- [extracellular] + prostaglandin E1 [cytosol]. HMR_6233, encoded by SLCO2A1.
- GSH [extracellular] + HCO3- [extracellular] + prostaglandin D1 [cytosol] → GSH [cytosol] + HCO3- [cytosol] + prostaglandin D1 [extracellular]. (reversible), encoded by SLCO2A1.
- GSH [cytosol] + HCO3- [cytosol] + prostaglandin E3 [extracellular] → GSH [extracellular] + HCO3- [extracellular] + prostaglandin E3 [cytosol]. HMR_6234, encoded by SLCO2A1.
- GSH [extracellular] + HCO3- [extracellular] + prostaglandin D2 [cytosol] → GSH [cytosol] + HCO3- [cytosol] + prostaglandin D2 [extracellular]. (reversible), encoded by SLCO2A1.
- GSH [cytosol] + HCO3- [cytosol] + prostaglandin F1alpha [extracellular] → GSH [extracellular] + HCO3- [extracellular] + prostaglandin F1alpha [cytosol]. HMR_6235, encoded by SLCO2A1.
- GSH [extracellular] + HCO3- [extracellular] + prostaglandin D3 [cytosol] → GSH [cytosol] + HCO3- [cytosol] + prostaglandin D3 [extracellular]. (reversible), encoded by SLCO2A1.
- GSH [cytosol] + HCO3- [cytosol] + prostaglandin F2alpha [extracellular] → GSH [extracellular] + HCO3- [extracellular] + prostaglandin F2alpha [cytosol]. HMR_6236, encoded by SLCO2A1.
- GSH [extracellular] + HCO3- [extracellular] + prostaglandin E1 [cytosol] → GSH [cytosol] + HCO3- [cytosol] + prostaglandin E1 [extracellular]. (reversible), encoded by SLCO2A1.
- GSH [cytosol] + HCO3- [cytosol] + prostaglandin F2beta [extracellular] → GSH [extracellular] + HCO3- [extracellular] + prostaglandin F2beta [cytosol]. HMR_6237, encoded by SLCO2A1.
- GSH [extracellular] + HCO3- [extracellular] + prostaglandin E3 [cytosol] → GSH [cytosol] + HCO3- [cytosol] + prostaglandin E3 [extracellular]. (reversible), encoded by SLCO2A1.
- GSH [cytosol] + HCO3- [cytosol] + prostaglandin G2 [extracellular] → GSH [extracellular] + HCO3- [extracellular] + prostaglandin G2 [cytosol]. HMR_6238, encoded by SLCO2A1.
- GSH [extracellular] + HCO3- [extracellular] + prostaglandin F1alpha [cytosol] → GSH [cytosol] + HCO3- [cytosol] + prostaglandin F1alpha [extracellular]. (reversible), encoded by SLCO2A1.
- GSH [cytosol] + HCO3- [cytosol] + prostaglandin H2 [extracellular] → GSH [extracellular] + HCO3- [extracellular] + prostaglandin H2 [cytosol]. HMR_6239, encoded by SLCO2A1.
- GSH [extracellular] + HCO3- [extracellular] + prostaglandin F2alpha [cytosol] → GSH [cytosol] + HCO3- [cytosol] + prostaglandin F2alpha [extracellular]. (reversible), encoded by SLCO2A1.
- GSH [cytosol] + HCO3- [cytosol] + prostaglandin I2 [extracellular] → GSH [extracellular] + HCO3- [extracellular] + prostaglandin I2 [cytosol]. HMR_6240, encoded by SLCO2A1.
- GSH [extracellular] + HCO3- [extracellular] + prostaglandin F2beta [cytosol] → GSH [cytosol] + HCO3- [cytosol] + prostaglandin F2beta [extracellular]. (reversible), encoded by SLCO2A1.
- ATP [cytosol] + GSH [cytosol] + H2O [cytosol] → ADP [cytosol] + GSH [extracellular] + H+ [cytosol] + Pi [cytosol]. ATP-Binding Cassette (ABC) Tcdb:3.A.1.208.15 (EC 2.3.1.86), encoded by ABCC5.
- GSH [extracellular] + HCO3- [extracellular] + prostaglandin G2 [cytosol] → GSH [cytosol] + HCO3- [cytosol] + prostaglandin G2 [extracellular]. (reversible), encoded by SLCO2A1.
- GSH [cytosol] + HCO3- [cytosol] + 10-HETE [extracellular] → 10-HETE [cytosol] + GSH [extracellular] + HCO3- [extracellular]. Resistance-Nodulation-Cell Division (Rnd) Tcdb:2.A.60.1.2, encoded by SLCO2A1.
- 10-HETE [cytosol] + GSH [extracellular] + HCO3- [extracellular] → GSH [cytosol] + HCO3- [cytosol] + 10-HETE [extracellular]. Resistance-Nodulation-Cell Division (Rnd) Tcdb:2.A.60.1.2 (reversible), encoded by SLCO2A1.
- glutathionyl-leukotriene C4 [cytosol] + HCO3- [cytosol] + 10-HETE [extracellular] → 10-HETE [cytosol] + glutathionyl-leukotriene C4 [extracellular] + HCO3- [extracellular]. Resistance-Nodulation-Cell Division (Rnd) Tcdb:2.A.60.1.5, encoded by SLCO1B1.
- HCO3- [extracellular] + prostaglandin H2 [cytosol] + S-glutathionyl-ethacrynic acid [extracellular] → HCO3- [cytosol] + prostaglandin H2 [extracellular] + S-glutathionyl-ethacrynic acid [cytosol]. (reversible), encoded by SLCO1B1.
- 2 chloride [extracellular] + HCO3- [cytosol] → 2 chloride [cytosol] + HCO3- [extracellular]. HMR_6532, encoded by SLC4A8 or SLC26A6.
- HCO3- [extracellular] + prostaglandin I2 [cytosol] + S-glutathionyl-2-4-dinitrobenzene [extracellular] → HCO3- [cytosol] + prostaglandin I2 [extracellular] + S-glutathionyl-2-4-dinitrobenzene [cytosol]. (reversible), encoded by SLCO1B1.
- chloride [extracellular] + 2 HCO3- [cytosol] → chloride [cytosol] + 2 HCO3- [extracellular]. HMR_6534, encoded by SLC26A7 or SLC26A2 or SLC26A9.
- HCO3- [extracellular] + prostaglandin I2 [cytosol] + S-glutathionyl-ethacrynic acid [extracellular] → HCO3- [cytosol] + prostaglandin I2 [extracellular] + S-glutathionyl-ethacrynic acid [cytosol]. (reversible), encoded by SLCO1B1.
- estradiol-17beta 3-glucuronide [extracellular] + HCO3- [cytosol] → estradiol-17beta 3-glucuronide [cytosol] + HCO3- [extracellular]. HMR_7651, encoded by SLCO1A2 or SLCO4A1 or SLCO1B3 or SLCO1B1 or SLCO1C1.
- ATP [cytosol] + estradiol-17beta 3-glucuronide [cytosol] + H2O [cytosol] → ADP [cytosol] + estradiol-17beta 3-glucuronide [extracellular] + Pi [cytosol]. HMR_7650, encoded by ABCC4.
- ATP [cytosol] + estradiol-17beta 3-glucuronide [extracellular] + H2O [cytosol] → ADP [cytosol] + estradiol-17beta 3-glucuronide [cytosol] + H+ [cytosol] + Pi [cytosol]. 17Beta-Estradiol 3-Glucosiduronic Acid Transport by ABCa8, encoded by ABCA8.
- ATP [cytosol] + estradiol-17beta 3-glucuronide [cytosol] + H2O [cytosol] → ADP [cytosol] + estradiol-17beta 3-glucuronide [extracellular] + H+ [cytosol] + Pi [cytosol]. 17-Beta-D-Glucuronide Transport (ATP-Dependent), encoded by ABCC4.
- GSH [extracellular] + HCO3- [extracellular] + prostaglandin H2 [cytosol] → GSH [cytosol] + HCO3- [cytosol] + prostaglandin H2 [extracellular]. (reversible), encoded by SLCO2A1.
- 2 HCO3- [cytosol] + oxalate [extracellular] → 2 HCO3- [extracellular] + oxalate [cytosol]. HMR_7902, encoded by SLC26A3 or SLC26A1 or SLC26A2.
- GSH [extracellular] + HCO3- [extracellular] + prostaglandin I2 [cytosol] → GSH [cytosol] + HCO3- [cytosol] + prostaglandin I2 [extracellular]. (reversible), encoded by SLCO2A1.
- 2 HCO3- [cytosol] + Na+ [cytosol] → 2 HCO3- [extracellular] + Na+ [extracellular]. HMR_8076, encoded by SLC4A7 or SLC4A4 or SLC4A9 or SLC4A5.
- folate [cytosol] + HCO3- [extracellular] → folate [extracellular] + HCO3- [cytosol]. Folate Transport by OATP (reversible), encoded by SLCO1A2 or SLCO1B1.
- folate [extracellular] + H2O [cytosol] → folate [cytosol] + H2O [extracellular]. Folate Transport via Anion Antiport (EC 3.1.3.11), encoded by SLC19A1.
- folate [cytosol] + hydroxide [extracellular] → folate [extracellular] + hydroxide [cytosol]. HMR_7684, encoded by SLC19A1.
- folate [extracellular] + H+ [extracellular] → folate [cytosol] + H+ [cytosol]. Transport of Folate, encoded by SLC46A1.
- folate [cytosol] + H2O [extracellular] → folate [extracellular] + H2O [cytosol]. Folate Transport via Anion Antiport (reversible) (EC 3.1.3.11), encoded by SLC19A1.
- folate [extracellular] + sulfate [cytosol] → folate [cytosol] + sulfate [extracellular]. Folate Transport by Oats, encoded by SLC22A7 or SLC22A8 or SLC22A11.
- folate [cytosol] + sulfate [extracellular] → folate [extracellular] + sulfate [cytosol]. Folate Transport by Oats (reversible), encoded by SLC22A7 or SLC22A8 or SLC22A11.
- folate [extracellular] + HCO3- [cytosol] → folate [cytosol] + HCO3- [extracellular]. Folate Transport by OATP, encoded by SLCO1A2 or SLCO1B1.
- ATP + folate + H2O → pmet_FOLABCCte in the cytosol. Folate Transport by ABCa11 (arm), encoded by ABCB4 or ABCC2 or ABCC1 or ABCC5 or ABCC11 or ABCC4 or ABCG2.
- HCO3- [extracellular] + 12-Dehydrocholic acid; 12-Oxodeoxycholic acid; 12oxo-3alpha,7alpha-Dihydroxy-5beta-cholan-24-oic acid [cytosol] → HCO3- [cytosol] + 12-Dehydrocholic acid; 12-Oxodeoxycholic acid; 12oxo-3alpha,7alpha-Dihydroxy-5beta-cholan-24-oic acid [extracellular]. 12-Dehydrocholic acid transport via bicarbonate countertransport (reversible), encoded by SLCO1B3 or SLCO1B1 or SLC51A or SLC51B.
- HCO3- [cytosol] + 12-Dehydrocholic acid; 12-Oxodeoxycholic acid; 12oxo-3alpha,7alpha-Dihydroxy-5beta-cholan-24-oic acid [extracellular] → HCO3- [extracellular] + 12-Dehydrocholic acid; 12-Oxodeoxycholic acid; 12oxo-3alpha,7alpha-Dihydroxy-5beta-cholan-24-oic acid [cytosol]. 12-Dehydrocholic acid transport via bicarbonate countertransport, encoded by SLCO1B3 or SLCO1B1 or SLC51A or SLC51B.
- ATP [cytosol] + H2O [cytosol] + 12-Dehydrocholic acid; 12-Oxodeoxycholic acid; 12oxo-3alpha,7alpha-Dihydroxy-5beta-cholan-24-oic acid [cytosol] → ADP [cytosol] + H+ [cytosol] + Pi [cytosol] + 12-Dehydrocholic acid; 12-Oxodeoxycholic acid; 12oxo-3alpha,7alpha-Dihydroxy-5beta-cholan-24-oic acid [extracellular]. 12-Dehydrocholic acid ABC bile acid transporter, encoded by ABCC2 or ABCB11 or ABCC3 or ABCC4.
- 2 Na+ [extracellular] + 12-Dehydrocholic acid; 12-Oxodeoxycholic acid; 12oxo-3alpha,7alpha-Dihydroxy-5beta-cholan-24-oic acid [extracellular] → 2 Na+ [cytosol] + 12-Dehydrocholic acid; 12-Oxodeoxycholic acid; 12oxo-3alpha,7alpha-Dihydroxy-5beta-cholan-24-oic acid [cytosol]. 12-Dehydrocholic acid transport via sodium cotransport, encoded by SLC10A1.
- HCO3- [extracellular] + 3-Dehydrochenodeoxychollyc acid; 7oxo-3alpha-hydroxy-5beta-cholan-24-oic acid [cytosol] → HCO3- [cytosol] + 3-Dehydrochenodeoxychollyc acid; 7oxo-3alpha-hydroxy-5beta-cholan-24-oic acid [extracellular]. 3-Dehydrochenodeoxycholic acid transport via bicarbonate countertransport (reversible), encoded by SLCO1B3 or SLCO1B1 or SLC51A or SLC51B.
- HCO3- [cytosol] + 3-Dehydrochenodeoxychollyc acid; 7oxo-3alpha-hydroxy-5beta-cholan-24-oic acid [extracellular] → HCO3- [extracellular] + 3-Dehydrochenodeoxychollyc acid; 7oxo-3alpha-hydroxy-5beta-cholan-24-oic acid [cytosol]. 3-Dehydrochenodeoxycholic acid transport via bicarbonate countertransport, encoded by SLCO1B3 or SLCO1B1 or SLC51A or SLC51B.
- ATP [cytosol] + H2O [cytosol] + 3-Dehydrochenodeoxychollyc acid; 7oxo-3alpha-hydroxy-5beta-cholan-24-oic acid [cytosol] → ADP [cytosol] + H+ [cytosol] + Pi [cytosol] + 3-Dehydrochenodeoxychollyc acid; 7oxo-3alpha-hydroxy-5beta-cholan-24-oic acid [extracellular]. 3-Dehydrochenodeoxycholic acid ABC bile acid transporter, encoded by ABCC2 or ABCB11 or ABCC3 or ABCC4.
- 2 Na+ [extracellular] + 3-Dehydrochenodeoxychollyc acid; 7oxo-3alpha-hydroxy-5beta-cholan-24-oic acid [extracellular] → 2 Na+ [cytosol] + 3-Dehydrochenodeoxychollyc acid; 7oxo-3alpha-hydroxy-5beta-cholan-24-oic acid [cytosol]. 3-Dehydrochenodeoxycholic acid transport via sodium cotransport, encoded by SLC10A1.
- HCO3- [extracellular] + 3-Dehydrocholic acid; 3oxo-7alpha,12alpha-Dihydroxy-5beta-cholan-24-oic acid [cytosol] → HCO3- [cytosol] + 3-Dehydrocholic acid; 3oxo-7alpha,12alpha-Dihydroxy-5beta-cholan-24-oic acid [extracellular]. 3-Dehydrocholic acid  transport via bicarbonate countertransport (reversible), encoded by SLCO1B3 or SLCO1B1 or SLC51A or SLC51B.
- HCO3- [cytosol] + 3-Dehydrocholic acid; 3oxo-7alpha,12alpha-Dihydroxy-5beta-cholan-24-oic acid [extracellular] → HCO3- [extracellular] + 3-Dehydrocholic acid; 3oxo-7alpha,12alpha-Dihydroxy-5beta-cholan-24-oic acid [cytosol]. 3-Dehydrocholic acid  transport via bicarbonate countertransport, encoded by SLCO1B3 or SLCO1B1 or SLC51A or SLC51B.
- ATP [cytosol] + H2O [cytosol] + 3-Dehydrocholic acid; 3oxo-7alpha,12alpha-Dihydroxy-5beta-cholan-24-oic acid [cytosol] → ADP [cytosol] + H+ [cytosol] + Pi [cytosol] + 3-Dehydrocholic acid; 3oxo-7alpha,12alpha-Dihydroxy-5beta-cholan-24-oic acid [extracellular]. 3-Dehydrocholic acid  ABC bile acid transporter, encoded by ABCC2 or ABCB11 or ABCC3 or ABCC4.